Pathway: Microbial metabolism in diverse environments - Phytophthora infestans
KEGG pathway pif01120
Organism: Phytophthora infestans (Eukaryotes > Protists > Stramenopiles > Oomycetes)
The steps and any description are KEGG's general ones. This genome's genes are matched to them by orthology.
Class: Pathway map

[Pentose phosphate pathway (Pentose phosphate cycle) (module M00004, complete in this genome)]
(1) beta-D-Glucose 6-phosphate <=> D-Glucono-1,5-lactone 6-phosphate. beta-D-Glucose 6-phosphate + NADP+ <=> D-Glucono-1,5-lactone 6-phosphate + NADPH + H+ (R02736, EC 1.1.1.363, 1.1.1.49). Catalysed by glucose-6-phosphate 1-dehydrogenase: PITG_00146. Alternatively: beta-D-Glucose 6-phosphate + NAD+ <=> D-Glucono-1,5-lactone 6-phosphate + NADH + H+ (R10907, EC 1.1.1.363). Catalysed by glucose-6-phosphate 1-dehydrogenase: PITG_00146.
(2) D-Glucono-1,5-lactone 6-phosphate <=> 6-Phospho-D-gluconate. D-Glucono-1,5-lactone 6-phosphate + H2O <=> 6-Phospho-D-gluconate (R02035, EC 3.1.1.31). Catalysed by 6-phosphogluconolactonase: PITG_08598.
(3) 6-Phospho-D-gluconate <=> D-Ribulose 5-phosphate. 6-Phospho-D-gluconate + NADP+ <=> D-Ribulose 5-phosphate + CO2 + NADPH + H+ (R01528, EC 1.1.1.44). Catalysed by 6-phosphogluconate dehydrogenase: PITG_10032. Alternatively: 6-Phospho-D-gluconate + NAD+ <=> D-Ribulose 5-phosphate + CO2 + NADH + H+ (R10221, EC 1.1.1.343). Catalysed by 6-phosphogluconate dehydrogenase: PITG_10032.
(4) D-Ribulose 5-phosphate <=> D-Xylulose 5-phosphate (R01529, EC 5.1.3.1). Catalysed by ribulose-phosphate 3-epimerase: PITG_03992, PITG_20687.
(5) From the product of step 3: D-Ribulose 5-phosphate <=> D-Ribose 5-phosphate. D-Ribose 5-phosphate <=> D-Ribulose 5-phosphate (R01056, EC 5.3.1.6). Catalysed by ribose 5-phosphate isomerase A: PITG_04665.
(6) D-Ribose 5-phosphate + D-Xylulose 5-phosphate <=> Sedoheptulose 7-phosphate + D-Glyceraldehyde 3-phosphate. Sedoheptulose 7-phosphate + D-Glyceraldehyde 3-phosphate <=> D-Ribose 5-phosphate + D-Xylulose 5-phosphate (R01641, EC 2.2.1.1). Catalysed by transketolase: PITG_01752.
(7) Sedoheptulose 7-phosphate + D-Glyceraldehyde 3-phosphate <=> D-Erythrose 4-phosphate + D-Fructose 6-phosphate (R08575, EC 2.2.1.2). Catalysed by transaldolase: PITG_05636.
(8) D-Erythrose 4-phosphate + D-Xylulose 5-phosphate <=> D-Fructose 6-phosphate + D-Glyceraldehyde 3-phosphate. D-Fructose 6-phosphate + D-Glyceraldehyde 3-phosphate <=> D-Erythrose 4-phosphate + D-Xylulose 5-phosphate (R01067, EC 2.2.1.1). Catalysed by transketolase: PITG_01752.
(9) D-Fructose 6-phosphate <=> alpha-D-Glucose 6-phosphate. alpha-D-Glucose 6-phosphate <=> D-Fructose 6-phosphate (R13199, EC 5.3.1.9). Catalysed by glucose-6-phosphate isomerase: PITG_01862.
(10) alpha-D-Glucose 6-phosphate <=> beta-D-Glucose 6-phosphate (R02739, EC 5.1.3.15, 5.3.1.9). Catalysed by glucose-6-phosphate 1-epimerase: PITG_11528, PITG_13296, PITG_13305, PITG_14720, PITG_15093, PITG_19484, PITG_20953; glucose-6-phosphate isomerase: PITG_01862.

[Assimilatory nitrate reduction, nitrate => ammonia (module M00531, complete in this genome)]
(1) Nitrate <=> Nitrite. Nitrite + NAD+ + H2O <=> Nitrate + NADH + H+ (R00794, EC 1.7.1.1, 1.7.1.2). Catalysed by nitrate reductase (NAD(P)H): PITG_13012. Alternatively: Nitrite + NADP+ + H2O <=> Nitrate + NADPH + H+ (R00796, EC 1.7.1.2, 1.7.1.3). Catalysed by nitrate reductase (NAD(P)H): PITG_13012.
(2) Nitrite <=> Ammonia. Ammonia + 3 NAD+ + 2 H2O <=> Nitrite + 3 NADH + 3 H+ (R00787, EC 1.7.1.4). Catalysed by nitrite reductase (NAD(P)H): PITG_13013. Alternatively: Ammonia + 3 NADP+ + 2 H2O <=> Nitrite + 3 NADPH + 3 H+ (R00789, EC 1.7.1.4). Catalysed by nitrite reductase (NAD(P)H): PITG_13013.

[CAM (Crassulacean acid metabolism), light (module M00169, complete in this genome)]
(1) (S)-Malate <=> Pyruvate + CO2. (S)-Malate + NADP+ <=> Pyruvate + CO2 + NADPH + H+ (R00216, EC 1.1.1.40). Catalysed by malate dehydrogenase (oxaloacetate-decarboxylating)(NADP+): PITG_11065, PITG_17753.
(2) Pyruvate <=> Phosphoenolpyruvate. ATP + Pyruvate + Orthophosphate <=> AMP + Phosphoenolpyruvate + Diphosphate (R00206, EC 2.7.9.1). Catalysed by pyruvate, orthophosphate dikinase: PITG_03721, PITG_03724.

[Reductive pentose phosphate cycle (Calvin cycle) (module M00165, partly present)]
(1) CO2 + D-Ribulose 1,5-bisphosphate <=> 3-Phospho-D-glycerate. Reaction R00024. No gene is listed for this step.
(2) 3-Phospho-D-glycerate <=> 3-Phospho-D-glyceroyl phosphate. ATP + 3-Phospho-D-glycerate <=> ADP + 3-Phospho-D-glyceroyl phosphate (R01512, EC 2.7.2.3). Catalysed by phosphoglycerate kinase: PITG_00132, PITG_09402.
(3) 3-Phospho-D-glyceroyl phosphate <=> D-Glyceraldehyde 3-phosphate. D-Glyceraldehyde 3-phosphate + Orthophosphate + NAD+ <=> 3-Phospho-D-glyceroyl phosphate + NADH + H+ (R01061, EC 1.2.1.12). Catalysed by glyceraldehyde 3-phosphate dehydrogenase (phosphorylating): PITG_01938, PITG_01939, PITG_01940, PITG_16047, PITG_19493, PITG_20970, PITG_22103.
(4) D-Glyceraldehyde 3-phosphate <=> Glycerone phosphate (R01015, EC 5.3.1.1). Catalysed by triosephosphate isomerase (TIM): PITG_03078, PITG_13116, PITG_16048.
(5) D-Glyceraldehyde 3-phosphate + Glycerone phosphate <=> D-Fructose 1,6-bisphosphate. D-Fructose 1,6-bisphosphate <=> Glycerone phosphate + D-Glyceraldehyde 3-phosphate (R01068, EC 4.1.2.13). Catalysed by fructose-bisphosphate aldolase, class II: PITG_02785.
(6) D-Fructose 1,6-bisphosphate <=> D-Fructose 6-phosphate. D-Fructose 1,6-bisphosphate + H2O <=> D-Fructose 6-phosphate + Orthophosphate (R00762, EC 3.1.3.11). Catalysed by fructose-1,6-bisphosphatase I: PITG_02038.
(7) D-Fructose 6-phosphate + D-Glyceraldehyde 3-phosphate <=> D-Erythrose 4-phosphate + D-Xylulose 5-phosphate. Reaction R01067 (PITG_01752), as in step 8 of module M00004.
(8) D-Erythrose 4-phosphate + Glycerone phosphate <=> Sedoheptulose 1,7-bisphosphate. Sedoheptulose 1,7-bisphosphate <=> Glycerone phosphate + D-Erythrose 4-phosphate (R01829, EC 4.1.2.13). Catalysed by fructose-bisphosphate aldolase, class II: PITG_02785.
(9) From the product of step 7: D-Erythrose 4-phosphate + D-Fructose 6-phosphate <=> Sedoheptulose 7-phosphate + D-Glyceraldehyde 3-phosphate. Reaction R08575 (PITG_05636), as in step 7 of module M00004.
(10) From the product of step 8: Sedoheptulose 1,7-bisphosphate <=> Sedoheptulose 7-phosphate. Reaction R01845. No gene is listed for this step.
(11) Sedoheptulose 7-phosphate + D-Glyceraldehyde 3-phosphate <=> D-Ribose 5-phosphate + D-Xylulose 5-phosphate. Reaction R01641 (PITG_01752), as in step 6 of module M00004.
(12) D-Ribose 5-phosphate <=> D-Ribulose 5-phosphate. Reaction R01056 (PITG_04665), as in step 5 of module M00004.
(13) From the product of step 11: D-Xylulose 5-phosphate <=> D-Ribulose 5-phosphate. Reaction R01529 (PITG_03992, PITG_20687), as in step 4 of module M00004.
(14) D-Ribulose 5-phosphate <=> D-Ribulose 1,5-bisphosphate. Reaction R01523. No gene is listed for this step.

[C4-dicarboxylic acid cycle, NAD - malic enzyme type (module M00171, partly present)]
(1) Phosphoenolpyruvate <=> Oxaloacetate. Reaction R00345. No gene is listed for this step.
(2) Oxaloacetate <=> L-Aspartate. L-Aspartate + 2-Oxoglutarate <=> Oxaloacetate + L-Glutamate (R00355, EC 2.6.1.1). Catalysed by aspartate aminotransferase, mitochondrial: PITG_02256.
(3) L-Aspartate <=> Oxaloacetate. Reaction R00355 (PITG_02256), as in step 2 of module M00171.
(4) Oxaloacetate <=> (S)-Malate. (S)-Malate + NAD+ <=> Oxaloacetate + NADH + H+ (R00342, EC 1.1.1.37). Catalysed by malate dehydrogenase: PITG_15476; malate dehydrogenase: PITG_13614.
(5) (S)-Malate <=> Pyruvate. Reaction R00214. No gene is listed for this step.
(6) Pyruvate <=> L-Alanine. L-Alanine + 2-Oxoglutarate <=> Pyruvate + L-Glutamate (R00258, EC 2.6.1.2). Catalysed by alanine transaminase: PITG_03593, PITG_03599.
(7) L-Alanine <=> Pyruvate. Reaction R00258 (PITG_03593, PITG_03599), as in step 6 of module M00171.
(8) Pyruvate <=> Phosphoenolpyruvate. Reaction R00206 (PITG_03721, PITG_03724), as in step 2 of module M00169.

[Further reactions]
* Acetyl-CoA <=> Malonyl-CoA. ATP + Acetyl-CoA + HCO3- <=> ADP + Orthophosphate + Malonyl-CoA (R00742, EC 6.4.1.2). Catalysed by acetyl-CoA carboxylase / biotin carboxylase 1: PITG_18706.
* 3-Hydroxypropionyl-CoA <=> Propenoyl-CoA. 3-Hydroxypropionyl-CoA <=> Propenoyl-CoA + H2O (R03045, EC 4.2.1.17). Catalysed by enoyl-CoA hydratase: PITG_17406; enoyl-CoA hydratase / long-chain 3-hydroxyacyl-CoA dehydrogenase: PITG_06693.
* Propanoyl-CoA <=> (S)-Methylmalonyl-CoA. ATP + Propanoyl-CoA + HCO3- <=> ADP + Orthophosphate + (S)-Methylmalonyl-CoA (R01859, EC 6.4.1.3). Catalysed by propionyl-CoA carboxylase alpha subunit: PITG_22865; propionyl-CoA carboxylase beta subunit: PITG_02115.
* (R)-Methylmalonyl-CoA <=> Succinyl-CoA (R00833, EC 5.4.99.2). Catalysed by methylmalonyl-CoA mutase: PITG_01808.
* Succinate <=> Fumarate. Quinone + Succinate <=> Hydroquinone + Fumarate (R02164, EC 1.3.5.1). Catalysed by succinate dehydrogenase (ubiquinone) flavoprotein subunit: PITG_18354; succinate dehydrogenase (ubiquinone) iron-sulfur subunit: PITG_10951; succinate dehydrogenase (ubiquinone) cytochrome b560 subunit: PITG_12905; succinate dehydrogenase (ubiquinone) membrane anchor subunit: PITG_11452.
* Fumarate <=> (S)-Malate. (S)-Malate <=> Fumarate + H2O (R01082, EC 4.2.1.2). Catalysed by fumarate hydratase, class II: PITG_06604.
* Crotonoyl-CoA <=> (S)-3-Hydroxybutanoyl-CoA. (S)-3-Hydroxybutanoyl-CoA <=> Crotonoyl-CoA + H2O (R03026, EC 4.2.1.17). Catalysed by enoyl-CoA hydratase: PITG_17406; enoyl-CoA hydratase / long-chain 3-hydroxyacyl-CoA dehydrogenase: PITG_06693.
* (S)-3-Hydroxybutanoyl-CoA <=> Acetoacetyl-CoA. (S)-3-Hydroxybutanoyl-CoA + NAD+ <=> Acetoacetyl-CoA + NADH + H+ (R01975, EC 1.1.1.35). Catalysed by 3-hydroxyacyl-CoA dehydrogenase: PITG_08061.
* Acetoacetyl-CoA <=> Acetyl-CoA. 2 Acetyl-CoA <=> CoA + Acetoacetyl-CoA (R00238, EC 2.3.1.9). Catalysed by acetyl-CoA C-acetyltransferase: PITG_01783.
* Pyruvate <=> Oxaloacetate. ATP + Pyruvate + HCO3- <=> ADP + Orthophosphate + Oxaloacetate (R00344, EC 6.4.1.1). Catalysed by pyruvate carboxylase: PITG_06448.
* 2-Oxoglutarate <=> Isocitrate. Isocitrate + NADP+ <=> 2-Oxoglutarate + CO2 + NADPH + H+ (R00267, EC 1.1.1.42). Catalysed by isocitrate dehydrogenase: PITG_07056, PITG_23158.
* Isocitrate <=> cis-Aconitate. Isocitrate <=> cis-Aconitate + H2O (R01900, EC 4.2.1.3). Catalysed by aconitate hydratase: PITG_18048.
* cis-Aconitate <=> Citrate. Citrate <=> cis-Aconitate + H2O (R01325, EC 4.2.1.3). Catalysed by aconitate hydratase: PITG_18048.
* Citrate <=> Acetyl-CoA. ATP + Citrate + CoA <=> ADP + Orthophosphate + Acetyl-CoA + Oxaloacetate (R00352, EC 2.3.3.8). Catalysed by ATP citrate (pro-S)-lyase: PITG_18720.
* (Z)-But-1-ene-1,2,4-tricarboxylate <=> Homoisocitrate. Homoisocitrate <=> (Z)-But-1-ene-1,2,4-tricarboxylate + H2O (R04371, EC 4.2.1.36). Catalysed by homoaconitate hydratase: PITG_12462.
* Oxaloacetate + Acetyl-CoA <=> Citrate. Citrate + CoA <=> Acetyl-CoA + H2O + Oxaloacetate (R00351, EC 2.3.3.1). Catalysed by citrate synthase: PITG_02049.
* Isocitrate <=> Oxalosuccinate. Isocitrate + NADP+ <=> Oxalosuccinate + NADPH + H+ (R01899, EC 1.1.1.42). Catalysed by isocitrate dehydrogenase: PITG_07056, PITG_23158.
* Oxalosuccinate <=> 2-Oxoglutarate. Oxalosuccinate <=> 2-Oxoglutarate + CO2 (R00268, EC 1.1.1.42). Catalysed by isocitrate dehydrogenase: PITG_07056, PITG_23158.
* 2-Oxoglutarate <=> L-Glutamate. L-Glutamate + NADP+ + H2O <=> 2-Oxoglutarate + Ammonia + NADPH + H+ (R00248, EC 1.4.1.13, 1.4.1.4). Catalysed by glutamate dehydrogenase (NADP+): PITG_07671; glutamate synthase (NADPH) small chain: PITG_07380.
* Glutaryl-CoA <=> Crotonoyl-CoA. Glutaryl-CoA + Electron-transferring flavoprotein <=> Crotonoyl-CoA + Reduced electron-transferring flavoprotein + CO2 (R02488, EC 1.3.8.6). Catalysed by glutaryl-CoA dehydrogenase: PITG_22928.
* Glycine <=> L-Serine. 5,10-Methylenetetrahydrofolate + Glycine + H2O <=> Tetrahydrofolate + L-Serine (R00945, EC 2.1.2.1). Catalysed by glycine hydroxymethyltransferase: PITG_06427, PITG_14696.
* L-Serine <=> Hydroxypyruvate. L-Serine + Glyoxylate <=> Hydroxypyruvate + Glycine (R00588, EC 2.6.1.45). Catalysed by alanine-glyoxylate transaminase / serine-glyoxylate transaminase / serine-pyruvate transaminase: PITG_11474.
* Hydroxypyruvate <=> D-Glycerate. D-Glycerate + NAD+ <=> Hydroxypyruvate + NADH + H+ (R01388, EC 1.1.1.81). Catalysed by glyoxylate/hydroxypyruvate reductase: PITG_04031, PITG_21053.
* 2-Phospho-D-glycerate <=> Phosphoenolpyruvate. 2-Phospho-D-glycerate <=> Phosphoenolpyruvate + H2O (R00658, EC 4.2.1.11). Catalysed by enolase 1/2/3: PITG_03698, PITG_03700, PITG_14195, PITG_16057.
* 5-Carboxy-2-pentenoyl-CoA <=> (3S)-3-Hydroxyadipyl-CoA. 5-Carboxy-2-pentenoyl-CoA + H2O <=> (3S)-3-Hydroxyadipyl-CoA (R06942, EC 4.2.1.17). Catalysed by enoyl-CoA hydratase: PITG_17406; enoyl-CoA hydratase / long-chain 3-hydroxyacyl-CoA dehydrogenase: PITG_06693.
* (3S)-3-Hydroxyadipyl-CoA <=> 3-Oxoadipyl-CoA. (3S)-3-Hydroxyadipyl-CoA + NAD+ <=> 3-Oxoadipyl-CoA + NADH + H+ (R06941, EC 1.1.1.35). Catalysed by 3-hydroxyacyl-CoA dehydrogenase: PITG_08061.
* Acetate <=> Acetyl-CoA. ATP + Acetate + CoA <=> AMP + Diphosphate + Acetyl-CoA (R00235, EC 6.2.1.1). Catalysed by acetyl-CoA synthetase: PITG_00719, PITG_00720, PITG_00721.
* Formate + Tetrahydrofolate <=> 10-Formyltetrahydrofolate. Tetrahydrofolate + Formate + ATP <=> ADP + Orthophosphate + 10-Formyltetrahydrofolate (R00943, EC 6.3.4.3). Catalysed by formate--tetrahydrofolate ligase: PITG_00543, PITG_22572.
* 5,10-Methylenetetrahydrofolate <=> 5-Methyltetrahydrofolate. 5-Methyltetrahydrofolate + NAD+ <=> 5,10-Methylenetetrahydrofolate + NADH + H+ (R07168, EC 1.5.1.54). Catalysed by methylenetetrahydrofolate reductase (NADH): PITG_05377, PITG_20272, PITG_22381.
* (2R)-3-Sulfolactate <=> 3-Sulfopyruvate. (2R)-3-Sulfolactate + NAD+ <=> 3-Sulfopyruvate + NADH + H+ (R07136, EC 1.1.1.37). Catalysed by malate dehydrogenase: PITG_15476; malate dehydrogenase: PITG_13614.
* L-Aspartate <=> 4-Phospho-L-aspartate. ATP + L-Aspartate <=> ADP + 4-Phospho-L-aspartate (R00480, EC 2.7.2.4). Catalysed by bifunctional aspartokinase / homoserine dehydrogenase 1: PITG_12514.
* 3-Oxopropanoate <=> Acetyl-CoA. 3-Oxopropanoate + CoA + NAD+ <=> Acetyl-CoA + CO2 + NADH + H+ (R00705, EC 1.2.1.18, 1.2.1.27). Catalysed by malonate-semialdehyde dehydrogenase (acetylating) / methylmalonate-semialdehyde dehydrogenase: PITG_16005.
* 3-Oxopropanoate <=> Acetyl-CoA. 3-Oxopropanoate + CoA + NADP+ <=> Acetyl-CoA + CO2 + NADPH + H+ (R00706, EC 1.2.1.18). Catalysed by malonate-semialdehyde dehydrogenase (acetylating) / methylmalonate-semialdehyde dehydrogenase: PITG_16005.
* D-Fructose 6-phosphate <=> D-Fructose 1,6-bisphosphate. ATP + D-Fructose 6-phosphate <=> ADP + D-Fructose 1,6-bisphosphate (R00756, EC 2.7.1.11). Catalysed by 6-phosphofructokinase 1: PITG_03598.
* Sulfate <=> Adenylyl sulfate. ATP + Sulfate <=> Diphosphate + Adenylyl sulfate (R00529, EC 2.7.7.4). Catalysed by 3'-phosphoadenosine 5'-phosphosulfate synthase: PITG_04010.
* Adenylyl sulfate <=> 3'-Phosphoadenylyl sulfate. ATP + Adenylyl sulfate <=> ADP + 3'-Phosphoadenylyl sulfate (R00509, EC 2.7.1.25). Catalysed by 3'-phosphoadenosine 5'-phosphosulfate synthase: PITG_04010.
* Sulfite <=> Hydrogen sulfide. Hydrogen sulfide + 3 NADP+ + 3 H2O <=> Sulfite + 3 NADPH + 3 H+ (R00858, EC 1.8.1.2). Catalysed by sulfite reductase (NADPH) flavoprotein alpha-component: PITG_19263; sulfite reductase (NADPH) hemoprotein beta-component: PITG_18187.
* Acetaldehyde <=> Acetate. Acetaldehyde + NAD+ + H2O <=> Acetate + NADH + H+ (R00710, EC 1.2.1.3). Catalysed by aldehyde dehydrogenase (NAD+): PITG_01253, PITG_10940, PITG_11229, PITG_11605, PITG_18012; aldehyde dehydrogenase family 7 member A1: PITG_05462.
* Ethylene oxide <=> Ethylene glycol. Ethylene oxide + H2O <=> Ethylene glycol (R05842, EC 3.3.2.10). Catalysed by soluble epoxide hydrolase / lipid-phosphate phosphatase: PITG_11920, PITG_11922, PITG_15955, PITG_15956.
* Glycolate <=> Glyoxylate. Glycolate + NADP+ <=> Glyoxylate + NADPH + H+ (R00465, EC 1.1.1.79). Catalysed by glyoxylate/hydroxypyruvate reductase: PITG_04031, PITG_21053.
* Glycolate <=> Glyoxylate. Glycolate + Oxygen <=> Glyoxylate + Hydrogen peroxide (R00475, EC 1.1.3.15). Catalysed by (S)-2-hydroxy-acid oxidase: PITG_07790, PITG_22840.
* Succinate <=> Succinyl-CoA. ITP + Succinate + CoA <=> IDP + Orthophosphate + Succinyl-CoA (R00727, EC 6.2.1.4). Catalysed by succinyl-CoA synthetase alpha subunit: PITG_02026; succinyl-CoA synthetase beta subunit: PITG_08881.
* Fumarate + Acetoacetate <=> 4-Fumarylacetoacetate. Acetoacetate + Fumarate <=> 4-Fumarylacetoacetate + H2O (R01364, EC 3.7.1.2). Catalysed by fumarylacetoacetase: PITG_20491, PITG_21806.
* (S)-Malate <=> Glyoxylate. (S)-Malate + CoA <=> Acetyl-CoA + H2O + Glyoxylate (R00472, EC 2.3.3.9). Catalysed by malate synthase: PITG_03440, PITG_03441, PITG_21117.
* Pyruvate <=> Phosphoenolpyruvate. ATP + Pyruvate <=> ADP + Phosphoenolpyruvate (R00200, EC 2.7.1.40). Catalysed by pyruvate kinase: PITG_02757, PITG_07405, PITG_09393, PITG_09394, PITG_09400.
* Pyruvate <=> Acetyl-CoA. Pyruvate + CoA + NAD+ <=> Acetyl-CoA + CO2 + NADH + H+ (R00209, EC 1.2.1.104). Catalysed by pyruvate dehydrogenase E1 component subunit alpha: PITG_03277; pyruvate dehydrogenase E1 component subunit beta: PITG_19161; dihydrolipoyl dehydrogenase: PITG_15359, PITG_18935; pyruvate dehydrogenase E2 component (dihydrolipoyllysine-residue acetyltransferase): PITG_06108, PITG_11929.
* L-Glutamate <=> L-Glutamine. 2 L-Glutamate + NADP+ <=> L-Glutamine + 2-Oxoglutarate + NADPH + H+ (R00114, EC 1.4.1.13). Catalysed by glutamate synthase (NADPH) small chain: PITG_07380.
* L-Glutamate <=> 2-Oxoglutarate. L-Glutamate + NAD+ + H2O <=> 2-Oxoglutarate + Ammonia + NADH + H+ (R00243, EC 1.4.1.2). Catalysed by glutamate dehydrogenase: PITG_08802, PITG_11116, PITG_11926.
* 2-Oxoglutarate <=> Succinyl-CoA. 2-Oxoglutarate + CoA + NAD+ <=> Succinyl-CoA + CO2 + NADH + H+ (R08549, EC 1.2.1.105). Catalysed by 2-oxoglutarate dehydrogenase E1 component: PITG_16966, PITG_19191; dihydrolipoyl dehydrogenase: PITG_15359, PITG_18935; 2-oxoglutarate dehydrogenase E2 component (dihydrolipoamide succinyltransferase): PITG_15705, PITG_22743.
* L-Glutamate <=> 4-Aminobutanoate. L-Glutamate <=> 4-Aminobutanoate + CO2 (R00261, EC 4.1.1.15). Catalysed by glutamate decarboxylase: PITG_02594.
* 4-Aminobutanoate <=> Succinate semialdehyde. 4-Aminobutanoate + 2-Oxoglutarate <=> Succinate semialdehyde + L-Glutamate (R01648, EC 2.6.1.19). Catalysed by 4-aminobutyrate aminotransferase: PITG_00623; 4-aminobutyrate aminotransferase / (S)-3-amino-2-methylpropionate transaminase: PITG_05225.
* L-Glutamate <=> L-Glutamyl-tRNA(Glu). tRNA(Glu) + L-Glutamate + ATP <=> L-Glutamyl-tRNA(Glu) + Diphosphate + AMP (R05578, EC 6.1.1.17). Catalysed by glutamyl-tRNA synthetase: PITG_05649, PITG_14456.
* 5-Aminolevulinate <=> Porphobilinogen. 2 5-Aminolevulinate <=> Porphobilinogen + 2 H2O (R00036, EC 4.2.1.24). Catalysed by porphobilinogen synthase: PITG_13832.
* Porphobilinogen <=> Hydroxymethylbilane. 4 Porphobilinogen + H2O <=> Hydroxymethylbilane + 4 Ammonia (R00084, EC 2.5.1.61). Catalysed by hydroxymethylbilane synthase: PITG_12930.
* Hydroxymethylbilane <=> Uroporphyrinogen III. Hydroxymethylbilane <=> Uroporphyrinogen III + H2O (R03165, EC 4.2.1.75). Catalysed by uroporphyrinogen-III synthase: PITG_10080.
* Isocitrate <=> Glyoxylate. Isocitrate <=> Succinate + Glyoxylate (R00479, EC 4.1.3.1). Catalysed by isocitrate/methylisocitrate lyase: PITG_07027.
* D-Ribose 5-phosphate <=> 5-Phospho-alpha-D-ribose 1-diphosphate. ATP + D-Ribose 5-phosphate <=> AMP + 5-Phospho-alpha-D-ribose 1-diphosphate (R01049, EC 2.7.6.1). Catalysed by ribose-phosphate pyrophosphokinase: PITG_05551, PITG_09817, PITG_21397.
* L-Pipecolate <=> (S)-2,3,4,5-Tetrahydropyridine-2-carboxylate. L-Pipecolate + Oxygen <=> (S)-2,3,4,5-Tetrahydropyridine-2-carboxylate + Hydrogen peroxide (R02204, EC 1.5.3.7). Catalysed by sarcosine oxidase / L-pipecolate oxidase: PITG_18972.
* L-2-Aminoadipate 6-semialdehyde <=> L-2-Aminoadipate. L-2-Aminoadipate 6-semialdehyde + NAD+ + H2O <=> L-2-Aminoadipate + NADH + H+ (R03102, EC 1.2.1.31). Catalysed by aldehyde dehydrogenase family 7 member A1: PITG_05462.
* L-2-Aminoadipate 6-semialdehyde <=> L-2-Aminoadipate. L-2-Aminoadipate 6-semialdehyde + NADP+ + H2O <=> L-2-Aminoadipate + NADPH + H+ (R03103, EC 1.2.1.31). Catalysed by aldehyde dehydrogenase family 7 member A1: PITG_05462.
* Hydrogen sulfide + O-Acetyl-L-serine <=> Acetate + L-Cysteine. O-Acetyl-L-serine + Hydrogen sulfide <=> L-Cysteine + Acetate (R00897, EC 2.5.1.47). Catalysed by cysteine synthase: PITG_06265, PITG_06267, PITG_12725, PITG_12727, PITG_22764.
* L-Serine <=> 5,10-Methylenetetrahydromethanopterin. L-Serine + 5,6,7,8-Tetrahydromethanopterin <=> 5,10-Methylenetetrahydromethanopterin + Glycine + H2O (R09099, EC 2.1.2.1). Catalysed by glycine hydroxymethyltransferase: PITG_06427, PITG_14696.
* 2-Phospho-D-glycerate <=> 3-Phospho-D-glycerate (R01518, EC 5.4.2.11). Catalysed by 2,3-bisphosphoglycerate-dependent phosphoglycerate mutase: PITG_02735, PITG_07400, PITG_13749, PITG_21697.
* alpha-D-Glucose 6-phosphate <=> beta-D-Fructose 6-phosphate (R02740, EC 5.3.1.9). Catalysed by glucose-6-phosphate isomerase: PITG_01862.
* Homogentisate <=> 4-Maleylacetoacetate. Homogentisate + Oxygen <=> 4-Maleylacetoacetate (R02519, EC 1.13.11.5). Catalysed by homogentisate 1,2-dioxygenase: PITG_01851.
* 4-Maleylacetoacetate <=> 4-Fumarylacetoacetate (R03181, EC 5.2.1.2). Catalysed by maleylacetoacetate isomerase: PITG_05356, PITG_05380.
* 3-Fumarylpyruvate <=> Fumarate + Pyruvate. 3-Fumarylpyruvate + H2O <=> Fumarate + Pyruvate (R01085, EC 3.7.1.5). Catalysed by acylpyruvate hydrolase: PITG_17471.
* Formate <=> CO2. Formate + NAD+ <=> H+ + CO2 + NADH (R00519, EC 1.17.1.9). Catalysed by formate dehydrogenase: PITG_13448.
* S-(Hydroxymethyl)glutathione <=> S-Formylglutathione. S-(Hydroxymethyl)glutathione + NAD+ <=> S-Formylglutathione + NADH + H+ (R06983, EC 1.1.1.284). Catalysed by S-(hydroxymethyl)glutathione dehydrogenase / alcohol dehydrogenase: PITG_05373.
* Xanthine <=> Urate. Xanthine + NAD+ + H2O <=> Urate + NADH + H+ (R02103, EC 1.17.1.4). Catalysed by xanthine dehydrogenase/oxidase: PITG_02284.
* Urate <=> 5-Hydroxyisourate. Urate + Oxygen + H2O <=> 5-Hydroxyisourate + Hydrogen peroxide (R02106, EC 1.7.3.3). Catalysed by urate oxidase: PITG_18435, PITG_18437.
* Allantoate <=> (S)-Ureidoglycolate + Urea. Allantoate + H2O <=> (S)-Ureidoglycolate + Urea (R02422, EC 3.5.3.4). Catalysed by allantoicase: PITG_00177.
* Urea <=> HCO3- + Ammonia. Urea + 2 H2O <=> HCO3- + 2 Ammonia (R13420, EC 3.5.1.5). Catalysed by urease: PITG_00636.
* Ammonia <=> L-Glutamine. ATP + L-Glutamate + Ammonia <=> ADP + Orthophosphate + L-Glutamine (R00253, EC 6.3.1.2). Catalysed by glutamine synthetase: PITG_14179, PITG_14180.
* 1,3,7-Trimethyluric acid <=> 3,6,8-Trimethylallantoin. 1,3,7-Trimethyluric acid + Oxygen + 2 H2O <=> 3,6,8-Trimethylallantoin + CO2 + Hydrogen peroxide (R07981, EC 1.7.3.3). Catalysed by urate oxidase: PITG_18435, PITG_18437.
* Sulfate <=> Adenylyl sulfate. ADP + Sulfate <=> Orthophosphate + Adenylyl sulfate (R00530, EC 2.7.7.5). Catalysed by sulfate adenylyltransferase (ADP) / ATP adenylyltransferase: PITG_04885; sulfate adenylyltransferase (ADP) / adenylylsulfatase: PITG_00684.
* Sulfite <=> Sulfate. Sulfite + Oxygen + H2O <=> Sulfate + Hydrogen peroxide (R00533, EC 1.8.3.1). Catalysed by sulfite oxidase: PITG_12342.
* O-Succinyl-L-homoserine + Hydrogen sulfide <=> L-Homocysteine + Succinate (R01288, EC 2.5.1.48). Catalysed by cystathionine gamma-synthase: PITG_04466.
* Thiosulfate <=> Sulfite. Thiosulfate + Cyanide ion <=> Sulfite + Thiocyanate (R01931, EC 2.8.1.1). Catalysed by thiosulfate/3-mercaptopyruvate sulfurtransferase: PITG_19737.
* Carbamoyl phosphate <=> Ammonia + CO2. 2 ATP + Ammonia + CO2 + H2O <=> 2 ADP + Orthophosphate + Carbamoyl phosphate (R00149, EC 6.3.4.16). Catalysed by carbamoyl-phosphate synthase (ammonia): PITG_03098.
* D-Glucose 1-phosphate <=> UDP-glucose. UTP + D-Glucose 1-phosphate <=> Diphosphate + UDP-glucose (R00289, EC 2.7.7.64, 2.7.7.9). Catalysed by UTP--glucose-1-phosphate uridylyltransferase: PITG_16359; UDP-sugar pyrophosphorylase: PITG_10315.
* UDP-glucose <=> UDP-glucuronate. UDP-glucose + H2O + 2 NAD+ <=> UDP-glucuronate + 2 NADH + 2 H+ (R00286, EC 1.1.1.22). Catalysed by UDPglucose 6-dehydrogenase: PITG_18375.
* O-Phospho-L-serine <=> L-Serine. O-Phospho-L-serine + H2O <=> L-Serine + Orthophosphate (R00582, EC 3.1.3.3). Catalysed by phosphoserine phosphatase: PITG_00166.
* (R)-Lactate <=> Pyruvate. (R)-Lactate + NAD+ <=> Pyruvate + NADH + H+ (R00704, EC 1.1.1.28). Catalysed by D-lactate dehydrogenase: PITG_01408.
* Ethanol <=> Acetaldehyde. Ethanol + NADP+ <=> Acetaldehyde + NADPH + H+ (R00746, EC 1.1.1.2). Catalysed by alcohol dehydrogenase (NADP+): PITG_00972, PITG_02188, PITG_08842, PITG_08843, PITG_08844, PITG_08845, PITG_08846, PITG_08850, PITG_08866, PITG_08867, PITG_08869, PITG_10855, PITG_11623, PITG_17046, PITG_21743, PITG_21744.
* Ethanol <=> Acetaldehyde. Ethanol + NAD+ <=> Acetaldehyde + NADH + H+ (R00754, EC 1.1.1.1). Catalysed by S-(hydroxymethyl)glutathione dehydrogenase / alcohol dehydrogenase: PITG_05373; alcohol dehydrogenase, propanol-preferring: PITG_10290, PITG_10292, PITG_10293, PITG_11293, PITG_11294, PITG_11295.
* D-Fructose <=> D-Fructose 1-phosphate. ATP + D-Fructose <=> ADP + D-Fructose 1-phosphate (R00866, EC 2.7.1.3). Catalysed by ketohexokinase: PITG_02500.
* D-Fructose 1-phosphate <=> Glycerone phosphate. D-Fructose 1-phosphate <=> Glycerone phosphate + D-Glyceraldehyde (R02568, EC 4.1.2.13). Catalysed by fructose-bisphosphate aldolase, class II: PITG_02785.
* alpha-D-Glucose <=> beta-D-Glucose (R01602, EC 5.1.3.3). Catalysed by aldose 1-epimerase: PITG_16865.
* D-Glucono-1,5-lactone <=> D-Gluconic acid. D-Glucono-1,5-lactone + H2O <=> D-Gluconic acid (R01519, EC 3.1.1.17). Catalysed by gluconolactonase: PITG_02129, PITG_04624, PITG_21468.
* beta-D-Glucose <=> beta-D-Glucose 6-phosphate. ATP + beta-D-Glucose <=> ADP + beta-D-Glucose 6-phosphate (R01600, EC 2.7.1.2). Catalysed by glucokinase: PITG_06015, PITG_06016, PITG_06019, PITG_06021, PITG_21313.
* beta-D-Glucose <=> beta-D-Glucose 6-phosphate. beta-D-Glucose + ADP <=> beta-D-Glucose 6-phosphate + AMP (R09086, EC 2.7.1.147). Catalysed by ADP-dependent glucokinase: PITG_11459.
* alpha-D-Glucose <=> alpha-D-Glucose 6-phosphate. ATP + alpha-D-Glucose <=> ADP + alpha-D-Glucose 6-phosphate (R01786, EC 2.7.1.2). Catalysed by glucokinase: PITG_06015, PITG_06016, PITG_06019, PITG_06021, PITG_21313.
* alpha-D-Glucose <=> alpha-D-Glucose 6-phosphate. alpha-D-Glucose + ADP <=> alpha-D-Glucose 6-phosphate + AMP (R09085, EC 2.7.1.147). Catalysed by ADP-dependent glucokinase: PITG_11459.
* D-Glucose 1-phosphate <=> alpha-D-Glucose 6-phosphate (R00959, EC 5.4.2.2). Catalysed by phosphoglucomutase: PITG_18414, PITG_19174.
* Butanoyl-CoA <=> Crotonoyl-CoA. Butanoyl-CoA + FAD <=> FADH2 + Crotonoyl-CoA (R01175, EC 1.3.8.1). Catalysed by butyryl-CoA dehydrogenase: PITG_16477.
* myo-Inositol <=> 2,4,6/3,5-Pentahydroxycyclohexanone. myo-Inositol + NAD+ <=> 2,4,6/3,5-Pentahydroxycyclohexanone + NADH + H+ (R01183, EC 1.1.1.18). Catalysed by myo-inositol 2-dehydrogenase / D-chiro-inositol 1-dehydrogenase: PITG_18299.
* D-Glucuronate 1-phosphate <=> UDP-glucuronate. UTP + D-Glucuronate 1-phosphate <=> Diphosphate + UDP-glucuronate (R01381, EC 2.7.7.64). Catalysed by UDP-sugar pyrophosphorylase: PITG_10315.
* L-Homoserine <=> O-Phospho-L-homoserine. ATP + L-Homoserine <=> ADP + O-Phospho-L-homoserine (R01771, EC 2.7.1.39). Catalysed by homoserine kinase: PITG_02198.
* O-Phospho-L-homoserine <=> L-Threonine. O-Phospho-L-homoserine + H2O <=> L-Threonine + Orthophosphate (R01466, EC 4.2.3.1). Catalysed by threonine synthase: PITG_13139.
* L-Homoserine <=> L-Aspartate 4-semialdehyde. L-Homoserine + NAD+ <=> L-Aspartate 4-semialdehyde + NADH + H+ (R01773, EC 1.1.1.3). Catalysed by bifunctional aspartokinase / homoserine dehydrogenase 1: PITG_12514.
* L-Homoserine <=> L-Aspartate 4-semialdehyde. L-Homoserine + NADP+ <=> L-Aspartate 4-semialdehyde + NADPH + H+ (R01775, EC 1.1.1.3). Catalysed by bifunctional aspartokinase / homoserine dehydrogenase 1: PITG_12514.
* L-Homoserine <=> O-Succinyl-L-homoserine. Succinyl-CoA + L-Homoserine <=> CoA + O-Succinyl-L-homoserine (R01777, EC 2.3.1.46). Catalysed by homoserine O-acetyltransferase/O-succinyltransferase: PITG_10301.
* Pectin <=> Pectate. Pectin + n H2O <=> n Methanol + Pectate (R02362, EC 3.1.1.11). Catalysed by pectinesterase: PITG_01029, PITG_02545, PITG_04325, PITG_06560, PITG_08863, PITG_08910, PITG_08911, PITG_08912, PITG_08914, PITG_18907.
* Pectate <=> Digalacturonate. Pectate + H2O <=> Digalacturonate + Pectate (R02360, EC 3.2.1.15). Catalysed by polygalacturonase: PITG_10255, PITG_10880, PITG_16822, PITG_16824, PITG_16825, PITG_17899, PITG_19455, PITG_19619, PITG_19620, PITG_19623, PITG_19624, PITG_19625, PITG_19634, PITG_19637, PITG_19649, PITG_19653, PITG_19985, PITG_21245, PITG_21247, PITG_21248, PITG_21925.
* Pectate <=> 4-(4-Deoxy-alpha-D-gluc-4-enuronosyl)-D-galacturonate. Pectate <=> 4-(4-Deoxy-alpha-D-gluc-4-enuronosyl)-D-galacturonate + Pectate (R02361, EC 4.2.2.2). Catalysed by pectate lyase: PITG_04668, PITG_08632, PITG_08633, PITG_08634, PITG_08635, PITG_08638, PITG_08646, PITG_08647, PITG_09254, PITG_09255, PITG_09256, PITG_09257, PITG_09258, PITG_09259, PITG_10424, PITG_12828, PITG_12829, PITG_14167, PITG_14168, PITG_14287, PITG_14288, PITG_15296, PITG_15299, PITG_16160, PITG_17207, PITG_17208, PITG_17210, PITG_18477, PITG_18478, PITG_18482, PITG_19366, PITG_21714, PITG_22166, PITG_22227.
* epsilon-Caprolactone <=> 6-Hydroxyhexanoic acid. epsilon-Caprolactone + H2O <=> 6-Hydroxyhexanoic acid (R03751, EC 3.1.1.17). Catalysed by gluconolactonase: PITG_02129, PITG_04624, PITG_21468.
* 6-Hydroxyhexanoic acid <=> Adipate semialdehyde. 6-Hydroxyhexanoic acid + NADP+ <=> Adipate semialdehyde + NADPH + H+ (R05231, EC 1.1.1.2). Catalysed by alcohol dehydrogenase (NADP+): PITG_00972, PITG_02188, PITG_08842, PITG_08843, PITG_08844, PITG_08845, PITG_08846, PITG_08850, PITG_08866, PITG_08867, PITG_08869, PITG_10855, PITG_11623, PITG_17046, PITG_21743, PITG_21744.
* 3-Hydroxy-3-(4-methylpent-3-en-1-yl)glutaryl-CoA <=> 7-Methyl-3-oxo-6-octenoyl-CoA. 3-Hydroxy-3-(4-methylpent-3-en-1-yl)glutaryl-CoA <=> 7-Methyl-3-oxo-6-octenoyl-CoA + Acetate (R08090, EC 4.1.3.4). Catalysed by hydroxymethylglutaryl-CoA lyase: PITG_00747.
* 3-Hydroxy-5-methylhex-4-enoyl-CoA <=> 5-Methyl-3-oxo-4-hexenoyl-CoA. 3-Hydroxy-5-methylhex-4-enoyl-CoA + NAD+ <=> 5-Methyl-3-oxo-4-hexenoyl-CoA + NADH + H+ (R08094, EC 1.1.1.35). Catalysed by 3-hydroxyacyl-CoA dehydrogenase: PITG_08061.
* Chloroacetaldehyde <=> Chloroacetic acid. Chloroacetaldehyde + NAD+ + H2O <=> Chloroacetic acid + NADH + H+ (R05286, EC 1.2.1.3). Catalysed by aldehyde dehydrogenase (NAD+): PITG_01253, PITG_10940, PITG_11229, PITG_11605, PITG_18012.
* trans-3-Chloro-2-propene-1-ol <=> trans-3-Chloroallyl aldehyde. trans-3-Chloro-2-propene-1-ol + NAD+ <=> trans-3-Chloroallyl aldehyde + NADH + H+ (R05233, EC 1.1.1.1). Catalysed by S-(hydroxymethyl)glutathione dehydrogenase / alcohol dehydrogenase: PITG_05373; alcohol dehydrogenase, propanol-preferring: PITG_10290, PITG_10292, PITG_10293, PITG_11293, PITG_11294, PITG_11295.
* trans-3-Chloroallyl aldehyde <=> trans-3-Chloroacrylic acid. trans-3-Chloroallyl aldehyde + H2O <=> trans-3-Chloroacrylic acid + 2 H+ (R05237, EC 1.2.1.3). Catalysed by aldehyde dehydrogenase (NAD+): PITG_01253, PITG_10940, PITG_11229, PITG_11605, PITG_18012.
* cis-3-Chloro-2-propene-1-ol <=> cis-3-Chloroallyl aldehyde. cis-3-Chloro-2-propene-1-ol + NAD+ <=> cis-3-Chloroallyl aldehyde + NADH + H+ (R05234, EC 1.1.1.1). Catalysed by S-(hydroxymethyl)glutathione dehydrogenase / alcohol dehydrogenase: PITG_05373; alcohol dehydrogenase, propanol-preferring: PITG_10290, PITG_10292, PITG_10293, PITG_11293, PITG_11294, PITG_11295.
* cis-3-Chloroallyl aldehyde <=> cis-3-Chloroacrylic acid. cis-3-Chloroallyl aldehyde + H2O <=> cis-3-Chloroacrylic acid + 2 H+ (R05238, EC 1.2.1.3). Catalysed by aldehyde dehydrogenase (NAD+): PITG_01253, PITG_10940, PITG_11229, PITG_11605, PITG_18012.
* 1-Hydroxymethylnaphthalene <=> 1-Naphthaldehyde. 1-Hydroxymethylnaphthalene + NAD+ <=> 1-Naphthaldehyde + NADH + H+ (R06917, EC 1.1.1.1). Catalysed by S-(hydroxymethyl)glutathione dehydrogenase / alcohol dehydrogenase: PITG_05373; alcohol dehydrogenase, propanol-preferring: PITG_10290, PITG_10292, PITG_10293, PITG_11293, PITG_11294, PITG_11295.
* (2-Naphthyl)methanol <=> 2-Naphthaldehyde. (2-Naphthyl)methanol + NAD+ <=> 2-Naphthaldehyde + NADH + H+ (R06927, EC 1.1.1.1). Catalysed by S-(hydroxymethyl)glutathione dehydrogenase / alcohol dehydrogenase: PITG_05373; alcohol dehydrogenase, propanol-preferring: PITG_10290, PITG_10292, PITG_10293, PITG_11293, PITG_11294, PITG_11295.
* 1D-chiro-Inositol <=> 1-Keto-D-chiro-inositol. 1D-chiro-Inositol + NAD+ <=> 1-Keto-D-chiro-inositol + NADH + H+ (R09951, EC 1.1.1.369). Catalysed by myo-inositol 2-dehydrogenase / D-chiro-inositol 1-dehydrogenase: PITG_18299.

[Other genes on the map]
* PITG_16930: carbohydrate esterase, putative [K15889; EC 3.1.1.-]

[Modules complete in this genome]
* Pentose phosphate pathway (Pentose phosphate cycle) (M00004)
* Pentose phosphate pathway, oxidative phase, glucose-6P => ribulose-5P (M00006)
* Pentose phosphate pathway, non-oxidative phase, fructose-6P => ribose-5P (M00007)
* Assimilatory nitrate reduction, nitrate => ammonia (M00531)
* CAM (Crassulacean acid metabolism), light (M00169)
